Cell Envelope Biosynthesis in Bacillus subtilis
Subsystem of Bacillus subtilis (jmcamza/biotech-strains-gems), a genome-scale metabolic model of Bacillus subtilis. It holds 101 reactions and 38 genes.
The model file names no subsystems; reactions are grouped by the subsystem or pathway that their identifiers have in BiGG, VMH, KEGG or MetaCyc, so a group may be only a fragment of its pathway.

1. 3-oxoacyl-[acyl-carrier-protein] reductase (n-C4:0) (3OAR40), EC 1.1.1.100
   Acetoacetyl-ACP + H+ + Nicotinamide adenine dinucleotide phosphate - reduced <-> (3R)-3-Hydroxyacyl-[acyl-carrier protein] + Nicotinamide adenine dinucleotide phosphate  (cytosol)
   Genes: WP_013352313.1 or WP_013352492.1 or WP_013353172.1 or WP_014471207.1

2. 3-hydroxyacyl-[acyl-carrier-protein] dehydratase (n-C4:0) (3HAD40), EC 4.2.1.58
   (3R)-3-Hydroxyacyl-[acyl-carrier protein] -> But-2-enoyl-[acyl-carrier protein] + H2O  (cytosol)

3. Enoyl-[acyl-carrier-protein] reductase (NADH) (n-C4:0) (EAR40x), EC 2.3.1.-
   But-2-enoyl-[acyl-carrier protein] + H+ + Nicotinamide adenine dinucleotide - reduced -> Butyryl-ACP (n-C4:0ACP) + Nicotinamide adenine dinucleotide  (cytosol)
   Genes: WP_013353353.1

4. 3-oxoacyl-[acyl-carrier-protein] synthase (n-C6:0) (3OAS60), EC 2.3.1.86
   Butyryl-ACP (n-C4:0ACP) + H+ + Malonyl-[acyl-carrier protein] -> 3-Oxohexanoyl-[acyl-carrier protein] + Acyl carrier protein + CO2  (cytosol)
   Genes: WP_038462619.1

5. 3-oxoacyl-[acyl-carrier-protein] reductase (n-C6:0) (3OAR60), EC 2.3.1.86
   3-Oxohexanoyl-[acyl-carrier protein] + H+ + Nicotinamide adenine dinucleotide phosphate - reduced <-> (R)-3-Hydroxyhexanoyl-[acyl-carrier protein] + Nicotinamide adenine dinucleotide phosphate  (cytosol)
   Genes: WP_013352313.1 or WP_013352492.1 or WP_013353172.1 or WP_014471207.1

6. 3-hydroxyacyl-[acyl-carrier-protein] dehydratase (n-C6:0) (3HAD60), EC 4.2.1.59
   (R)-3-Hydroxyhexanoyl-[acyl-carrier protein] -> H2O + Trans-Hex-2-enoyl-[acyl-carrier protein]  (cytosol)

7. Enoyl-[acyl-carrier-protein] reductase (NADH) (n-C6:0) (EAR60x), EC 2.3.1.-
   H+ + Nicotinamide adenine dinucleotide - reduced + Trans-Hex-2-enoyl-[acyl-carrier protein] -> Hexanoyl-ACP (n-C6:0ACP) + Nicotinamide adenine dinucleotide  (cytosol)
   Genes: WP_013353353.1

8. 3-oxoacyl-[acyl-carrier-protein] synthase (n-C8:0) (3OAS80), EC 2.3.1.86
   H+ + Hexanoyl-ACP (n-C6:0ACP) + Malonyl-[acyl-carrier protein] -> 3-Oxooctanoyl-[acyl-carrier protein] + Acyl carrier protein + CO2  (cytosol)
   Genes: WP_038462619.1

9. 3-oxoacyl-[acyl-carrier-protein] reductase (n-C8:0) (3OAR80), EC 2.3.1.86
   3-Oxooctanoyl-[acyl-carrier protein] + H+ + Nicotinamide adenine dinucleotide phosphate - reduced <-> (R)-3-Hydroxyoctanoyl-[acyl-carrier protein] + Nicotinamide adenine dinucleotide phosphate  (cytosol)
   Genes: WP_013352313.1 or WP_013352492.1 or WP_013353172.1 or WP_014471207.1

10. 3-hydroxyacyl-[acyl-carrier-protein] dehydratase (n-C8:0) (3HAD80), EC 4.2.1.59
   (R)-3-Hydroxyoctanoyl-[acyl-carrier protein] -> H2O + Trans-Oct-2-enoyl-[acyl-carrier protein]  (cytosol)

11. Enoyl-[acyl-carrier-protein] reductase (NADH) (n-C8:0) (EAR80x), EC 2.3.1.-
   H+ + Nicotinamide adenine dinucleotide - reduced + Trans-Oct-2-enoyl-[acyl-carrier protein] -> Nicotinamide adenine dinucleotide + Octanoyl-ACP (n-C8:0ACP)  (cytosol)
   Genes: WP_013353353.1

12. 3-oxoacyl-[acyl-carrier-protein] synthase (n-C10:0) (3OAS100), EC 2.3.1.86
   H+ + Malonyl-[acyl-carrier protein] + Octanoyl-ACP (n-C8:0ACP) -> 3-Oxodecanoyl-[acyl-carrier protein] + Acyl carrier protein + CO2  (cytosol)
   Genes: WP_038462619.1

13. 3-oxoacyl-[acyl-carrier-protein] reductase (n-C10:0) (3OAR100), EC 2.3.1.86
   3-Oxodecanoyl-[acyl-carrier protein] + H+ + Nicotinamide adenine dinucleotide phosphate - reduced <-> (R)-3-Hydroxydecanoyl-[acyl-carrier protein] + Nicotinamide adenine dinucleotide phosphate  (cytosol)
   Genes: WP_013352313.1 or WP_013352492.1 or WP_013353172.1 or WP_014471207.1

14. 3-hydroxyacyl-[acyl-carrier-protein] dehydratase (n-C10:0) (3HAD100), EC 4.2.1.59
   (R)-3-Hydroxydecanoyl-[acyl-carrier protein] -> H2O + Trans-Dec-2-enoyl-[acyl-carrier protein]  (cytosol)

15. Enoyl-[acyl-carrier-protein] reductase (NADH) (n-C10:0) (EAR100x), EC 2.3.1.-
   H+ + Nicotinamide adenine dinucleotide - reduced + Trans-Dec-2-enoyl-[acyl-carrier protein] -> Decanoyl-ACP (n-C10:0ACP) + Nicotinamide adenine dinucleotide  (cytosol)
   Genes: WP_013353353.1

16. 3-oxoacyl-[acyl-carrier-protein] synthase (n-C12:0) (3OAS120), EC 2.3.1.86
   Decanoyl-ACP (n-C10:0ACP) + H+ + Malonyl-[acyl-carrier protein] -> 3-Oxododecanoyl-[acyl-carrier protein] + Acyl carrier protein + CO2  (cytosol)
   Genes: WP_038462619.1

17. 3-oxoacyl-[acyl-carrier-protein] reductase (n-C12:0) (3OAR120), EC 2.3.1.86
   3-Oxododecanoyl-[acyl-carrier protein] + H+ + Nicotinamide adenine dinucleotide phosphate - reduced <-> (R)-3-Hydroxydodecanoyl-[acyl-carrier protein] + Nicotinamide adenine dinucleotide phosphate  (cytosol)
   Genes: WP_013352313.1 or WP_013352492.1 or WP_013353172.1 or WP_014471207.1

18. 3-hydroxyacyl-[acyl-carrier-protein] dehydratase (n-C12:0) (3HAD120), EC 4.2.1.59
   (R)-3-Hydroxydodecanoyl-[acyl-carrier protein] -> H2O + Trans-Dodec-2-enoyl-[acyl-carrier protein]  (cytosol)

19. Enoyl-[acyl-carrier-protein] reductase (NADH) (n-C12:0) (EAR120x), EC 2.3.1.-
   H+ + Nicotinamide adenine dinucleotide - reduced + Trans-Dodec-2-enoyl-[acyl-carrier protein] -> Dodecanoyl-ACP (n-C12:0ACP) + Nicotinamide adenine dinucleotide  (cytosol)
   Genes: WP_013353353.1

20. 3-oxoacyl-[acyl-carrier-protein] synthase (n-C14:0) (3OAS140), EC 2.3.1.86
   Dodecanoyl-ACP (n-C12:0ACP) + H+ + Malonyl-[acyl-carrier protein] -> 3-Oxotetradecanoyl-[acyl-carrier protein] + Acyl carrier protein + CO2  (cytosol)
   Genes: WP_038462619.1

21. 3-oxoacyl-[acyl-carrier-protein] reductase (n-C14:0) (3OAR140), EC 2.3.1.86
   3-Oxotetradecanoyl-[acyl-carrier protein] + H+ + Nicotinamide adenine dinucleotide phosphate - reduced <-> (R)-3-Hydroxytetradecanoyl-[acyl-carrier protein] + Nicotinamide adenine dinucleotide phosphate  (cytosol)
   Genes: WP_013352313.1 or WP_013352492.1 or WP_013353172.1 or WP_014471207.1

22. 3-hydroxyacyl-[acyl-carrier-protein] dehydratase (n-C14:0) (3HAD140), EC 4.2.1.59
   (R)-3-Hydroxytetradecanoyl-[acyl-carrier protein] -> H2O + Trans-Tetradec-2-enoyl-[acyl-carrier protein]  (cytosol)

23. Enoyl-[acyl-carrier-protein] reductase (NADH) (n-C14:0) (EAR140x), EC 2.3.1.-
   H+ + Nicotinamide adenine dinucleotide - reduced + Trans-Tetradec-2-enoyl-[acyl-carrier protein] -> Myristoyl-ACP (n-C14:0ACP) + Nicotinamide adenine dinucleotide  (cytosol)
   Genes: WP_013353353.1

24. 3-oxoacyl-[acyl-carrier-protein] synthase (n-C16:0) (3OAS160), EC 2.3.1.86
   H+ + Malonyl-[acyl-carrier protein] + Myristoyl-ACP (n-C14:0ACP) -> 3-Oxohexadecanoyl-[acyl-carrier protein] + Acyl carrier protein + CO2  (cytosol)
   Genes: WP_038462619.1

25. 3-oxoacyl-[acyl-carrier-protein] reductase (n-C16:0) (3OAR160), EC 2.3.1.86
   3-Oxohexadecanoyl-[acyl-carrier protein] + H+ + Nicotinamide adenine dinucleotide phosphate - reduced <-> R-3-hydroxypalmitoyl-[acyl-carrier protein] + Nicotinamide adenine dinucleotide phosphate  (cytosol)
   Genes: WP_013352313.1 or WP_013352492.1 or WP_013353172.1 or WP_014471207.1

26. 3-hydroxyacyl-[acyl-carrier-protein] dehydratase (n-C16:0) (3HAD160), EC 4.2.1.59
   R-3-hydroxypalmitoyl-[acyl-carrier protein] -> H2O + Trans-Hexadec-2-enoyl-[acyl-carrier protein]  (cytosol)

27. Enoyl-[acyl-carrier-protein] reductase (NADH) (n-C16:0) (EAR160x), EC 1.3.1.9
   H+ + Nicotinamide adenine dinucleotide - reduced + Trans-Hexadec-2-enoyl-[acyl-carrier protein] -> Nicotinamide adenine dinucleotide + Palmitoyl-ACP (n-C16:0ACP)  (cytosol)
   Genes: WP_013353353.1

28. 3-oxoacyl-[acyl-carrier-protein] synthase (n-C18:0) (3OAS180), EC 2.3.1.41
   H+ + Malonyl-[acyl-carrier protein] + Palmitoyl-ACP (n-C16:0ACP) -> 3-Oxooctadecanoyl-[acyl-carrier protein] + Acyl carrier protein + CO2  (cytosol)
   Genes: WP_038462619.1

29. 3-oxoacyl-[acyl-carrier-protein] reductase (n-C18:0) (3OAR180), EC 1.1.1.100
   3-Oxooctadecanoyl-[acyl-carrier protein] + H+ + Nicotinamide adenine dinucleotide phosphate - reduced <-> (R)-3-Hydroxyoctadecanoyl-[acyl-carrier protein] + Nicotinamide adenine dinucleotide phosphate  (cytosol)
   Genes: WP_013352313.1 or WP_013352492.1 or WP_013353172.1 or WP_014471207.1

30. 3-hydroxyacyl-[acyl-carrier-protein] dehydratase (n-C18:0) (3HAD180), EC 4.2.1.61
   (R)-3-Hydroxyoctadecanoyl-[acyl-carrier protein] -> H2O + Trans-octadec-2-enoyl-[acyl-carrier protein]  (cytosol)

31. Enoyl-[acyl-carrier-protein] reductase (NADH) (n-C18:0) (EAR180x), EC 1.3.1.9
   H+ + Nicotinamide adenine dinucleotide - reduced + Trans-octadec-2-enoyl-[acyl-carrier protein] -> Nicotinamide adenine dinucleotide + Octadecanoyl-ACP (n-C18:0ACP)  (cytosol)
   Genes: WP_013353353.1

32. Acyl-[acyl-carrier-protein] synthetase  (n-C12:0) (AACPS7), EC 6.2.1.
   Acyl carrier protein + ATP + Dodecanoate (n-C12:0) -> AMP + Dodecanoyl-ACP (n-C12:0ACP) + Diphosphate  (cytosol)

33. Acyl-[acyl-carrier-protein] synthetase  (n-C10:0) (AACPS8), EC 6.2.1.20
   Acyl carrier protein + ATP + Decanoate (n-C10:0) -> AMP + Decanoyl-ACP (n-C10:0ACP) + Diphosphate  (cytosol)

34. Trans-2-decenoyl-ACP isomerase (T2DECAI)
   Trans-Dec-2-enoyl-[acyl-carrier protein] <-> Cis-dec-3-enoyl-[acyl-carrier protein] (n-C10:1)  (cytosol)

35. 3-oxoacyl-[acyl-carrier-protein] synthase (n-C12:1) (3OAS121), EC 2.3.1.41
   Cis-dec-3-enoyl-[acyl-carrier protein] (n-C10:1) + H+ + Malonyl-[acyl-carrier protein] -> 3-oxo-cis-dodec-5-enoyl-[acyl-carrier protein] + Acyl carrier protein + CO2  (cytosol)
   Genes: WP_038462619.1

36. 3-oxoacyl-[acyl-carrier-protein] reductase (n-C12:1) (3OAR121), EC 1.1.1.100
   3-oxo-cis-dodec-5-enoyl-[acyl-carrier protein] + H+ + Nicotinamide adenine dinucleotide phosphate - reduced -> (R)-3-hydroxy-cis-dodec-5-enoyl-[acyl-carrier protein] + Nicotinamide adenine dinucleotide phosphate  (cytosol)
   Genes: WP_013352313.1 or WP_013352492.1 or WP_013353172.1 or WP_014471207.1

37. 3-hydroxyacyl-[acyl-carrier-protein] dehydratase (n-C12:1) (3HAD121), EC 4.2.1.61
   (R)-3-hydroxy-cis-dodec-5-enoyl-[acyl-carrier protein] -> H2O + Trans-3-cis-5-dodecenoyl-[acyl-carrier protein]  (cytosol)

38. Enoyl-[acyl-carrier-protein] reductase (NADH) (n-C12:1) (EAR121x), EC 1.3.1.9
   H+ + Nicotinamide adenine dinucleotide - reduced + Trans-3-cis-5-dodecenoyl-[acyl-carrier protein] -> Cis-dodec-5-enoyl-[acyl-carrier protein] (n-C12:1) + Nicotinamide adenine dinucleotide  (cytosol)
   Genes: WP_013353353.1

39. 3-oxoacyl-[acyl-carrier-protein] synthase (n-C14:1) (3OAS141), EC 2.3.1.41
   Cis-dodec-5-enoyl-[acyl-carrier protein] (n-C12:1) + H+ + Malonyl-[acyl-carrier protein] -> 3-oxo-cis-myristol-7-eoyl-[acyl-carrier protein] + Acyl carrier protein + CO2  (cytosol)
   Genes: WP_038462619.1

40. 3-oxoacyl-[acyl-carrier-protein] reductase (n-C14:1) (3OAR141), EC 1.1.1.100
   3-oxo-cis-myristol-7-eoyl-[acyl-carrier protein] + H+ + Nicotinamide adenine dinucleotide phosphate - reduced -> (R)-3-hydroxy-cis-myristol-7-eoyl-[acyl-carrier protein] + Nicotinamide adenine dinucleotide phosphate  (cytosol)
   Genes: WP_013352313.1 or WP_013352492.1 or WP_013353172.1 or WP_014471207.1

41. 3-hydroxyacyl-[acyl-carrier-protein] dehydratase (n-C14:1) (3HAD141), EC 4.2.1.61
   (R)-3-hydroxy-cis-myristol-7-eoyl-[acyl-carrier protein] -> H2O + Trans-3-cis-7-myristoleoyl-[acyl-carrier protein]  (cytosol)

42. Enoyl-[acyl-carrier-protein] reductase (NADH) (n-C14:1) (EAR141x), EC 1.3.1.9
   H+ + Nicotinamide adenine dinucleotide - reduced + Trans-3-cis-7-myristoleoyl-[acyl-carrier protein] -> Nicotinamide adenine dinucleotide + Cis-tetradec-7-enoyl-[acyl-carrier protein] (n-C14:1)  (cytosol)
   Genes: WP_013353353.1

43. 3-oxoacyl-[acyl-carrier-protein] synthase (n-C16:1) (3OAS161), EC 2.3.1.41
   H+ + Malonyl-[acyl-carrier protein] + Cis-tetradec-7-enoyl-[acyl-carrier protein] (n-C14:1) -> 3-oxo-cis-palm-9-eoyl-[acyl-carrier protein] + Acyl carrier protein + CO2  (cytosol)
   Genes: WP_038462619.1

44. 3-oxoacyl-[acyl-carrier-protein] reductase (n-C16:1) (3OAR161), EC 1.1.1.100
   3-oxo-cis-palm-9-eoyl-[acyl-carrier protein] + H+ + Nicotinamide adenine dinucleotide phosphate - reduced -> (R)-3-hydroxy-cis-palm-9-eoyl-[acyl-carrier protein] + Nicotinamide adenine dinucleotide phosphate  (cytosol)
   Genes: WP_013352313.1 or WP_013352492.1 or WP_013353172.1 or WP_014471207.1

45. 3-hydroxyacyl-[acyl-carrier-protein] dehydratase (n-C16:1) (3HAD161), EC 4.2.1.61
   (R)-3-hydroxy-cis-palm-9-eoyl-[acyl-carrier protein] -> H2O + Trans-3-cis-9-palmitoleoyl-[acyl-carrier protein]  (cytosol)

46. Enoyl-[acyl-carrier-protein] reductase (NADH) (n-C16:1) (EAR161x), EC 1.3.1.9
   H+ + Nicotinamide adenine dinucleotide - reduced + Trans-3-cis-9-palmitoleoyl-[acyl-carrier protein] -> Cis-hexadec-9-enoyl-[acyl-carrier protein] (n-C16:1) + Nicotinamide adenine dinucleotide  (cytosol)
   Genes: WP_013353353.1

47. 3-oxoacyl-[acyl-carrier-protein] synthase (n-C18:1) (3OAS181), EC 2.3.1.179
   H+ + Cis-hexadec-9-enoyl-[acyl-carrier protein] (n-C16:1) + Malonyl-[acyl-carrier protein] -> 3-oxo-cis-vacc-11-enoyl-[acyl-carrier protein] + Acyl carrier protein + CO2  (cytosol)
   Genes: WP_038462619.1

48. 3-oxoacyl-[acyl-carrier-protein] reductase (n-C18:1) (3OAR181), EC 1.1.1.100
   3-oxo-cis-vacc-11-enoyl-[acyl-carrier protein] + H+ + Nicotinamide adenine dinucleotide phosphate - reduced -> (R)-3-hydroxy-cis-vacc-11-enoyl-[acyl-carrier protein] + Nicotinamide adenine dinucleotide phosphate  (cytosol)
   Genes: WP_013352313.1 or WP_013352492.1 or WP_013353172.1 or WP_014471207.1

49. 3-hydroxyacyl-[acyl-carrier-protein] dehydratase (n-C18:1) (3HAD181), EC 4.2.1.61
   (R)-3-hydroxy-cis-vacc-11-enoyl-[acyl-carrier protein] -> H2O + Trans-3-cis-11-vacceoyl-[acyl-carrier protein]  (cytosol)

50. Enoyl-[acyl-carrier-protein] reductase (NADH) (n-C18:1) (EAR181x), EC 1.3.1.9
   H+ + Nicotinamide adenine dinucleotide - reduced + Trans-3-cis-11-vacceoyl-[acyl-carrier protein] -> Nicotinamide adenine dinucleotide + Cis-octadec-11-enoyl-[acyl-carrier protein] (n-C18:1)  (cytosol)
   Genes: WP_013353353.1

51. D-alanine-D-alanine ligase (reversible) (ALAALAr), EC 6.3.2.4
   2 D-Alanine + ATP <-> ADP + D-Alanyl-D-alanine + H+ + Phosphate  (cytosol)
   Genes: WP_013351087.1

52. UDP-N-acetylmuramoyl-L-alanyl-D-glutamyl-meso-2,6-diaminopimeloyl-D-alanyl-D-alanine synthetase (UGMDDS), EC 6.3.2.10
   D-Alanyl-D-alanine + ATP + UDP-N-acetylmuramoyl-L-alanyl-D-gamma-glutamyl-meso-2,6-diaminopimelate -> ADP + H+ + Phosphate + UDP-N-acetylmuramoyl-L-alanyl-D-glutamyl-meso-2,6-diaminopimeloyl-D-alanyl-D-alanine  (cytosol)
   Genes: WP_014469783.1

53. Phospho-N-acetylmuramoyl-pentapeptide-transferase (meso-2,6-diaminopimelate) (PAPPT3), EC 2.7.8.13
   Undecaprenyl phosphate + UDP-N-acetylmuramoyl-L-alanyl-D-glutamyl-meso-2,6-diaminopimeloyl-D-alanyl-D-alanine -> Undecaprenyl-diphospho-N-acetylmuramoyl-L-alanyl-D-glutamyl-meso-2,6-diaminopimeloyl-D-alanyl-D-alanine + UMP  (cytosol)
   Genes: WP_013352170.1

54. UDP-N-acetylglucosamine-N-acetylmuramyl-(pentapeptide)pyrophosphoryl-undecaprenol N-acetylglucosamine transferase (UAGPT3), EC 2.4.1.227
   UDP-N-acetyl-D-glucosamine + Undecaprenyl-diphospho-N-acetylmuramoyl-L-alanyl-D-glutamyl-meso-2,6-diaminopimeloyl-D-alanyl-D-alanine -> H+ + Undecaprenyl-diphospho-N-acetylmuramoyl-(N-acetylglucosamine)-L-ala-D-glu-meso-2,6-diaminopimeloyl-D-ala-D-ala + UDP  (cytosol)
   Genes: WP_013352173.1

55. PBP substrate translocator (UAAGMDt)
   Undecaprenyl-diphospho-N-acetylmuramoyl-(N-acetylglucosamine)-L-ala-D-glu-meso-2,6-diaminopimeloyl-D-ala-D-ala [cytosol] <-> Undecaprenyl-diphospho-N-acetylmuramoyl-(N-acetylglucosamine)-L-ala-D-glu-meso-2,6-diaminopimeloyl-D-ala-D-ala [extracellular space]

56. Murein polymerizing transglycosylase 2 (three linked units) (MPTG2ex)
   Two linked disacharide pentapeptide murein units (uncrosslinked, middle of chain) + Undecaprenyl-diphospho-N-acetylmuramoyl-(N-acetylglucosamine)-L-ala-D-glu-meso-2,6-diaminopimeloyl-D-ala-D-ala -> H+ + Three linked disacharide pentapeptide murein units (uncrosslinked, middle of chain) + Undecaprenyl diphosphate  (extracellular space)
   Genes: WP_014470897.1

57. Murein crosslinking transpeptidase 1A:(A2pm->D-ala) (periplasm) (MCTP2Aex)
   Three linked disacharide pentapeptide murein units (uncrosslinked, middle of chain) -> 2 D-Alanine + Three disacharide linked murein units (pentapeptide crosslinked tetrapeptide (A2pm->D-ala) tetrapeptide corsslinked tetrapeptide (A2pm->D-ala)) (middle of chain)  (extracellular space)
   Genes: WP_014470897.1

58. Murein D,D-carboxypeptidase (murein5px4px4p) (periplasm) (MDDCP2ex), EC 3.4.16.4
   H2O + Three disacharide linked murein units (pentapeptide crosslinked tetrapeptide (A2pm->D-ala) tetrapeptide corsslinked tetrapeptide (A2pm->D-ala)) (middle of chain) -> D-Alanine + Three disacharide linked murein units (tetrapeptide crosslinked tetrapeptide (A2pm->D-ala) & tetrapeptide corsslinked tetrapeptide (A2pm->D-ala)) (middle of chain)  (extracellular space)
   Genes: WP_013352746.1

59. Murein polymerizing transglycosylase (MPTGex)
   2 Undecaprenyl-diphospho-N-acetylmuramoyl-(N-acetylglucosamine)-L-ala-D-glu-meso-2,6-diaminopimeloyl-D-ala-D-ala -> 2 H+ + Two linked disacharide pentapeptide murein units (uncrosslinked, middle of chain) + 2 Undecaprenyl diphosphate  (extracellular space)
   Genes: WP_014470897.1

60. Murein crosslinking transpeptidase 1A:(A2pm->D-ala) (periplasm) (MCTP1Aex)
   Two linked disacharide pentapeptide murein units (uncrosslinked, middle of chain) -> D-Alanine + Two disacharide linked murein units, pentapeptide crosslinked tetrapeptide (A2pm->D-ala) (middle of chain)  (extracellular space)
   Genes: WP_014470897.1

61. Murein D,D-carboxypeptidase (murein5px4p) (periplasm) (MDDCP1ex), EC 3.4.16.4
   H2O + Two disacharide linked murein units, pentapeptide crosslinked tetrapeptide (A2pm->D-ala) (middle of chain) -> D-Alanine + Two disacharide linked murein units, tetrapeptide corsslinked tetrapeptide (A2pm->D-ala) (middle of chain)  (extracellular space)
   Genes: WP_013352746.1

62. Murein crosslinking transpeptidase 1B:(A2pm->A2pm) (periplasm) (MCTP1Bex)
   Two linked disacharide pentapeptide murein units (uncrosslinked, middle of chain) -> D-Alanyl-D-alanine + Two disacharide linked murein units, pentapeptide corsslinked tripeptide (A2pm->A2pm) (middle of chain)  (extracellular space)
   Genes: WP_014470897.1

63. Murein D,D-carboxypeptidase (murein5p5p) (periplasm) (MDDCP3ex), EC 3.4.16.4
   H2O + Two linked disacharide pentapeptide murein units (uncrosslinked, middle of chain) -> D-Alanine + Two linked disacharide pentapeptide and tetrapeptide murein units (uncrosslinked, middle of chain)  (extracellular space)
   Genes: WP_013352746.1

64. Murein D,D-carboxypeptidase (murein5p4p) (periplasm) (MDDCP4ex), EC 3.4.16.4
   H2O + Two linked disacharide pentapeptide and tetrapeptide murein units (uncrosslinked, middle of chain) -> D-Alanine + Two linked disacharide tetrapeptide murein units (uncrosslinked, middle of chain)  (extracellular space)
   Genes: WP_013352746.1

65. Fatty-acid-CoA thioesterase (decanoate) (FACOAE100), EC 3.1.2.2
   Decanoyl-CoA (n-C10:0CoA) + H2O -> Coenzyme A + Decanoate (n-C10:0) + H+  (cytosol)

66. Fatty-acid-CoA thioesterase (tetradecanoate) (FACOAE140), EC 3.1.2.2
   H2O + Tetradecanoyl-CoA (n-C14:0CoA) -> Coenzyme A + H+ + Tetradecanoate (n-C14:0)  (cytosol)
   Genes: WP_003154772.1

67. Fatty-acid-CoA thioesterase (hexadecanoate) (FACOAE160), EC 3.1.2.22
   H2O + Palmitoyl-CoA (n-C16:0CoA) -> Coenzyme A + H+ + Hexadecanoate (n-C16:0)  (cytosol)
   Genes: WP_003154772.1

68. Fatty-acid-CoA ligase (tetradecenoate transport via vectoral Co-A coupling) (FACOAL141t2pp)
   ATP [cytosol] + Coenzyme A [cytosol] + H+ [periplasm] + Tetradecenoate (n-C14:1) [periplasm] -> AMP [cytosol] + H+ [cytosol] + Diphosphate [cytosol] + Tetradecenoyl-CoA (n-C14:1CoA) [cytosol]

69. Fatty-acid-CoA ligase (hexadecenoate transport via vectoral Co-A coupling) (FACOAL161t2pp)
   ATP [cytosol] + Coenzyme A [cytosol] + H+ [periplasm] + Hexadecenoate (n-C16:1) [periplasm] -> AMP [cytosol] + H+ [cytosol] + Hexadecenoyl-CoA (n-C16:1CoA) [cytosol] + Diphosphate [cytosol]

70. Fatty-acid-CoA thioesterase (hexadecenoate) (FACOAE161)
   H2O + Hexadecenoyl-CoA (n-C16:1CoA) -> Coenzyme A + H+ + Hexadecenoate (n-C16:1)  (cytosol)
   Genes: WP_003154772.1

71. Fatty-acid-CoA ligase (octadecenoate transport via vectoral Co-A coupling) (FACOAL181t2pp)
   ATP [cytosol] + Coenzyme A [cytosol] + H+ [periplasm] + Octadecenoate (n-C18:1) [periplasm] -> AMP [cytosol] + H+ [cytosol] + Octadecenoyl-CoA (n-C18:1CoA) [cytosol] + Diphosphate [cytosol]

72. Glucosamine-1-phosphate N-acetyltransferase (G1PACT), EC 2.3.1.157
   Acetyl-CoA + D-Glucosamine 1-phosphate -> N-Acetyl-D-glucosamine 1-phosphate + Coenzyme A + H+  (cytosol)
   Genes: WP_014469600.1

73. UDP-N-acetylglucosamine diphosphorylase (UAGDP), EC 2.7.7.23
   N-Acetyl-D-glucosamine 1-phosphate + H+ + UTP -> Diphosphate + UDP-N-acetyl-D-glucosamine  (cytosol)
   Genes: WP_014469600.1

74. UDP-N-acetylglucosamine 2-epimerase (UAG2E), EC 5.1.3.14
   UDP-N-acetyl-D-glucosamine <-> UDP-N-acetyl-D-mannosamine  (cytosol)
   Genes: WP_014471100.1

75. UDP-N-acetylglucosamine 1-carboxyvinyltransferase (UAGCVT), EC 2.5.1.7
   Phosphoenolpyruvate + UDP-N-acetyl-D-glucosamine -> Phosphate + UDP-N-acetyl-3-O-(1-carboxyvinyl)-D-glucosamine  (cytosol)
   Genes: WP_013353903.1 or WP_013353930.1

76. UDP-N-acetylenolpyruvoylglucosamine reductase (UAPGR), EC 1.3.1.98
   H+ + Nicotinamide adenine dinucleotide phosphate - reduced + UDP-N-acetyl-3-O-(1-carboxyvinyl)-D-glucosamine -> Nicotinamide adenine dinucleotide phosphate + UDP-N-acetylmuramate  (cytosol)
   Genes: WP_013352174.1

77. UDP-N-acetylmuramoyl-L-alanine synthetase (UAMAS), EC 6.3.2.8
   L-Alanine + ATP + UDP-N-acetylmuramate -> ADP + H+ + Phosphate + UDP-N-acetylmuramoyl-L-alanine  (cytosol)
   Genes: WP_013353215.1

78. UDP-N-acetylmuramoyl-L-alanyl-D-glutamate synthetase (UAMAGS), EC 6.3.2.9
   ATP + D-Glutamate + UDP-N-acetylmuramoyl-L-alanine -> ADP + H+ + Phosphate + UDP-N-acetylmuramoyl-L-alanyl-D-glutamate  (cytosol)
   Genes: WP_014470430.1

79. UDP-N-acetylmuramoyl-L-alanyl-D-glutamyl-meso-2,6-diaminopimelate synthetase (UAAGDS), EC 6.3.2.13
   Meso-2,6-Diaminoheptanedioate + ATP + UDP-N-acetylmuramoyl-L-alanyl-D-glutamate -> ADP + H+ + Phosphate + UDP-N-acetylmuramoyl-L-alanyl-D-gamma-glutamyl-meso-2,6-diaminopimelate  (cytosol)
   Genes: WP_014470431.1

80. Alpha-D-glucose cytidylyltransferase (G1PCTYT), EC 2.7.7.33
   CTP + D-Glucose 1-phosphate + H+ <-> Diphosphate + CDP-glucose  (cytosol)
   Genes: WP_013351329.1

81. CDP glucose 4 6 dehydratase (CDPGLC46DH), EC 4.2.1.45
   CDP-glucose -> H2O + CDP-4-dehydro-6-deoxy-D-glucose  (cytosol)

82. CDP 4 dehydro 6 deoxyglucose reductase (CDP4D6DGLCRx)
   H+ + Nicotinamide adenine dinucleotide - reduced + CDP-4-dehydro-6-deoxy-D-glucose -> H2O + Nicotinamide adenine dinucleotide + CDP-4-dehydro-3-6-dideoxy-D-glucose  (cytosol)

83. CDP abequose synthase (CDPABEQS)
   H+ + Nicotinamide adenine dinucleotide - reduced + CDP-4-dehydro-3-6-dideoxy-D-glucose -> Nicotinamide adenine dinucleotide + CDP-abequose  (cytosol)

84. Abequosyl transferase (UDCPAT)
   CDP-abequose + Undecaprenyl diphosphate galactose-rhamnose-mannose -> CDP + H+ + Undecaprenyl diphosphate galactose-rhamnose-mannose-abequose  (cytosol)

85. O-antigen Acetyl-Transferase (OACT)
   Acetyl-CoA + Undecaprenyl diphosphate galactose-rhamnose-mannose-abequose -> Coenzyme A + Undecaprenyl diphosphate galactose-rhamnose-mannose-abequose-acetyl  (cytosol)

86. Glucose-1-phosphate thymidylyltransferase (G1PTT), EC 2.7.7.24
   DTTP + D-Glucose 1-phosphate + H+ -> DTDPglucose + Diphosphate  (cytosol)
   Genes: WP_013351329.1 or WP_014471196.1

87. DTDPglucose 4,6-dehydratase (TDPGDH), EC 4.2.1.46
   DTDPglucose -> DTDP-4-dehydro-6-deoxy-D-glucose + H2O  (cytosol)
   Genes: WP_013351330.1 or WP_038463135.1

88. DTDP-4-dehydrorhamnose 3,5-epimerase (TDPDRE), EC 5.1.3.13
   DTDP-4-dehydro-6-deoxy-D-glucose -> DTDP-4-dehydro-6-deoxy-L-mannose  (cytosol)
   Genes: WP_014471193.1

89. DTDP-4-dehydrorhamnose reductase (TDPDRR), EC 1.1.1.133
   DTDP-4-dehydro-6-deoxy-L-mannose + H+ + Nicotinamide adenine dinucleotide phosphate - reduced -> DTDP-L-rhamnose + Nicotinamide adenine dinucleotide phosphate  (cytosol)
   Genes: WP_014471194.1

90. Rhamnosyl transferase (UDCPRT)
   DTDP-L-rhamnose + Undecaprenyl diphosphate galactose -> DTDP + H+ + Undecaprenyl diphosphate galactose-rhamnose  (cytosol)

91. Mannosyl transferase (UDCPMT)
   GDP-D-mannose + Undecaprenyl diphosphate galactose-rhamnose -> GDP + H+ + Undecaprenyl diphosphate galactose-rhamnose-mannose  (cytosol)

92. UTP-glucose-1-phosphate uridylyltransferase (irreversible) (GALUi), EC 2.7.7.9
   D-Glucose 1-phosphate + H+ + UTP -> Diphosphate + UDPglucose  (cytosol)
   Genes: WP_013352463.1 or WP_013353804.1

93. UDPglucose 6-dehydrogenase (UDPGD), EC 1.1.1.22
   H2O + 2 Nicotinamide adenine dinucleotide + UDPglucose -> 3 H+ + 2 Nicotinamide adenine dinucleotide - reduced + UDP-D-glucuronate  (cytosol)
   Genes: WP_013353658.1 or WP_013353795.1

94. Glutamine-fructose-6-phosphate transaminase (GF6PTA), EC 2.6.1.16
   D-Fructose 6-phosphate + L-Glutamine -> D-Glucosamine 6-phosphate + L-Glutamate  (cytosol)
   Genes: WP_013350854.1

95. Phosphoglucosamine mutase (PGAMT), EC 5.4.2.10
   D-Glucosamine 1-phosphate <-> D-Glucosamine 6-phosphate  (cytosol)
   Genes: WP_013350853.1

96. Glutamate racemase (GLUR), EC 5.1.1.3
   D-Glutamate <-> L-Glutamate  (cytosol)
   Genes: WP_014470793.1

97. Mannose-1-phosphate guanylyltransferase (GDP) (MAN1PT2), EC 2.7.7.22
   GDP + H+ + D-Mannose 1-phosphate -> GDP-D-mannose + Phosphate  (cytosol)

98. Murein D,D-carboxypeptidase (murein5p3p) (periplasm) (MDDCP5ex), EC 3.4.16.4
   H2O + Two linked disacharide pentapeptide and tripeptide murein units (uncrosslinked, middle of chain) -> D-Alanine + Two linked disacharide tetrapeptide and tripeptide murein units (uncrosslinked, middle of chain)  (extracellular space)
   Genes: WP_013352746.1

99. Myo-inositol 1-phosphatase (MI1PP), EC 3.1.3.25
   H2O + 1D-myo-Inositol 1-phosphate -> Myo-Inositol + Phosphate  (cytosol)
   Genes: WP_013350834.1 or WP_013352128.1

100. Undecaprenyl-diphosphatase (UDCPDP)
   H2O + Undecaprenyl diphosphate -> H+ + Phosphate + Undecaprenyl phosphate  (cytosol)
   Genes: WP_013353885.1 or WP_038463014.1

101. Undecaprenol-phosphate galactosephosphotransferase (UDCPGT)
   2 H+ + Undecaprenyl phosphate + UDPgalactose -> UMP + Undecaprenyl diphosphate galactose  (cytosol)